iLca334_548 (Fxe/biomodels): Glycerol and Glycerol-3-phosphate Uptake and Utilization | Respiratory dehydrogenases 1
Organism: an organism or community that the file does not name
4 reactions and 1 gene.

1. sn-Glycerol-3-phosphate:(acceptor) 2-oxidoreductase, EC 1.1.5.3, 1.1.99.5
   FAD + Glycerol-3-phosphate <=> Glycerone-phosphate + FADH2  (cytoplasm)
   Genes: peg654

2. glycerol-3-phosphate dehydrogenase (ubiquinone-8), EC 1.1.5.3, 1.1.99.5
   Glycerol-3-phosphate + Ubiquinone-8 => Glycerone-phosphate + Ubiquinol-8  (cytoplasm)
   Genes: peg654

3. glycerol-3-phosphate dehydrogenase (menaquinone-8), EC 1.1.99.5
   Glycerol-3-phosphate + Menaquinone 8 => Glycerone-phosphate + Menaquinol 8  (cytoplasm)
   Genes: peg654

4. glycerol-3-phosphate dehydrogenase (demethylmenaquinone-8), EC 1.1.5.3, 1.1.99.5
   Glycerol-3-phosphate + 2-Demethylmenaquinone 8 => Glycerone-phosphate + 2-Demethylmenaquinol 8  (cytoplasm)
   Genes: peg654